Cardiolipin Biosynthesis CL(18:1(11Z)/20:4(5Z,8Z,11Z,14Z)/20:4(5Z,8Z,11Z,14Z)/20:4(5Z,8Z,11Z,14Z)) (SMP0070635, PW071651)

Organism: Mus musculus
Category: Metabolic

Description
Cardiolipin (CL) is an important component of the inner mitochondrial membrane where it constitutes about 20% of the total lipid composition. It is essential for the optimal function of numerous enzymes that are involved in mitochondrial energy metabolism (Wikipedia). Cardiolipin biosynthesis occurs mainly in the mitochondria, but there also exists an alternative synthesis route for CDP-diacylglycerol that takes place in the endoplasmic reticulum. This second route may supplement this pathway. All membrane-localized enzymes are coloured dark green in the image. First, dihydroxyacetone phosphate (or glycerone phosphate) from glycolysis is used by the cytosolic enzyme glycerol-3-phosphate dehydrogenase [NAD(+)] to synthesize sn-glycerol 3-phosphate. Second, the mitochondrial outer membrane enzyme glycerol-3-phosphate acyltransferase esterifies an acyl-group to the sn-1 position of sn-glycerol 3-phosphate to form 1-acyl-sn-glycerol 3-phosphate (lysophosphatidic acid or LPA). Third, the enzyme 1-acyl-sn-glycerol-3-phosphate acyltransferase converts LPA into phosphatidic acid (PA or 1,2-diacyl-sn-glycerol 3-phosphate) by esterifying an acyl-group to the sn-2 position of the glycerol backbone. PA is then transferred to the inner mitochondrial membrane to continue cardiolipin synthesis. Fourth, magnesium-dependent phosphatidate cytidylyltransferase catalyzes the conversion of PA into CDP-diacylglycerol. Fifth, CDP-diacylglycerol--glycerol-3-phosphate 3-phosphatidyltransferase synthesizes phosphatidylglycerophosphate (PGP). Sixth, phosphatidylglycerophosphatase and protein-tyrosine phosphatase dephosphorylates PGP to form phosphatidylglycerol (PG). Last, cardiolipin synthase catalyzes the synthesis of cardiolipin by transferring a phosphatidyl group from a second CDP-diacylglycerol to PG. It requires a divalent metal cation cofactor.

Proteins
Glycerol-3-phosphate acyltransferase 1, mitochondrial (Gpam, Q61586); Phosphatidylglycerophosphatase and protein-tyrosine phosphatase 1 (Ptpmt1, Q66GT5); CDP-diacylglycerol--glycerol-3-phosphate 3-phosphatidyltransferase, mitochondrial (Pgs1, Q8BHF7); Phosphatidate cytidylyltransferase 2 (Cds2, Q99L43); 1-acyl-sn-glycerol-3-phosphate acyltransferase epsilon (Agpat5, Q9D1E8); Cardiolipin synthase (CMP-forming) (Crls1, Q80ZM8); Glycerol-3-phosphate dehydrogenase [NAD(+)], cytoplasmic (Gpd1, P13707)

Metabolites
Arachidonyl-CoA; CDP-DG(18:1(11Z)/20:4(5Z,8Z,11Z,14Z)); CDP-DG(20:4(5Z,8Z,11Z,14Z)/20:4(5Z,8Z,11Z,14Z)); CL(18:1(11Z)/20:4(5Z,8Z,11Z,14Z)/20:4(5Z,8Z,11Z,14Z)/20:4(5Z,8Z,11Z,14Z)); Coenzyme A; Cytidine monophosphate; Cytidine triphosphate; Dihydroxyacetone phosphate; Glycerol 3-phosphate; Hydrogen Ion; LPA(18:1(11Z)/0:0); NAD; NADH; PA(18:1(11Z)/20:4(5Z,8Z,11Z,14Z)); PG(18:1(11Z)/20:4(5Z,8Z,11Z,14Z)); PGP(18:1(11Z)/20:4(5Z,8Z,11Z,14Z)); Phosphate; Pyrophosphate; Water; cis-Vaccenoyl-CoA

Steps
1. NADH + Dihydroxyacetone phosphate + Hydrogen Ion => NAD + Glycerol 3-phosphate; catalyst: Glycerol-3-phosphate dehydrogenase [NAD(+)], cytoplasmic (Gpd1)
2. Glycerol 3-phosphate + cis-Vaccenoyl-CoA => Coenzyme A + LPA(18:1(11Z)/0:0); catalyst: Glycerol-3-phosphate acyltransferase 1, mitochondrial (Gpam)
3. Arachidonyl-CoA + LPA(18:1(11Z)/0:0) => Coenzyme A + PA(18:1(11Z)/20:4(5Z,8Z,11Z,14Z)); catalyst: 1-acyl-sn-glycerol-3-phosphate acyltransferase epsilon (Agpat5)
4. Transport: PA(18:1(11Z)/20:4(5Z,8Z,11Z,14Z)) [Mitochondrial Outer Membrane] => PA(18:1(11Z)/20:4(5Z,8Z,11Z,14Z)) [Mitochondrial Inner Membrane]
5. Cytidine triphosphate + PA(18:1(11Z)/20:4(5Z,8Z,11Z,14Z)) => CDP-DG(18:1(11Z)/20:4(5Z,8Z,11Z,14Z)) + Pyrophosphate; catalyst: Phosphatidate cytidylyltransferase 2 (Cds2); EC 2.7.7.41
6. CDP-DG(18:1(11Z)/20:4(5Z,8Z,11Z,14Z)) + Glycerol 3-phosphate => Cytidine monophosphate + PGP(18:1(11Z)/20:4(5Z,8Z,11Z,14Z)); catalyst: CDP-diacylglycerol--glycerol-3-phosphate 3-phosphatidyltransferase, mitochondrial (Pgs1); EC 2.7.8.5
7. Water + PGP(18:1(11Z)/20:4(5Z,8Z,11Z,14Z)) => PG(18:1(11Z)/20:4(5Z,8Z,11Z,14Z)) + Phosphate; catalyst: Phosphatidylglycerophosphatase and protein-tyrosine phosphatase 1 (Ptpmt1)
8. PG(18:1(11Z)/20:4(5Z,8Z,11Z,14Z)) + CDP-DG(20:4(5Z,8Z,11Z,14Z)/20:4(5Z,8Z,11Z,14Z)) => Cytidine monophosphate + CL(18:1(11Z)/20:4(5Z,8Z,11Z,14Z)/20:4(5Z,8Z,11Z,14Z)/20:4(5Z,8Z,11Z,14Z)); catalyst: Cardiolipin synthase (CMP-forming) (Crls1)

Linked pathways
Glycolysis via Dihydroxyacetone phosphate